One subsystem of AGORA2 Salmonella enterica subsp enterica serovar Agona str SH11G1113, a genome-scale metabolic model of Salmonella enterica subsp enterica serovar Agona str SH11G1113, version 2.01: 21 reactions and 20 genes.

reaction | equation | compartment | EC | gene rule | PMID
S-Adenosyl-L-methionine:zymosterol C-methyltransferase | S-Adenosyl-L-methionine + zymosterol ⇌ S-Adenosyl-L-homocysteine + Fecosterol + H+ | cytosol | - | F434_RS46275 or WP_000816247.1 | -
S-Adenosyl-L-methionine: Cycloartenol Methyltransferase | S-Adenosyl-L-methionine + Cycloartenol ⇌ 24-Methylenecycloartanol + S-Adenosyl-L-homocysteine + H+ | cytosol | - | F434_RS46275 or WP_000816247.1 | -
S-Adenosyl-L-methionine:cytochrome-c-L-lysine N6-methyltransferase | Protein N6,N6-dimethyl-L-lysine + S-Adenosyl-L-methionine ⇌ Protein N6,N6,N6-trimethyl-L-lysine + S-Adenosyl-L-homocysteine | cytosol | - | F434_RS26385 | -
S-Adenosyl-L-methionine:calmodulin-L-lysine N6-methyltransferase | S-Adenosyl-L-methionine + Calmodulin L-lysine ⇌ S-Adenosyl-L-homocysteine + Calmodulin N6-methyl-L-lysine + H+ | cytosol | - | F434_RS26385 | -
S-adenosyl-L-methionine:16-methoxy-2,3-dihydro-3-hydroxytabersonine N-methyltransferase | 16-Methoxy-2,3-dihydro-3-hydroxytabersonine + S-Adenosyl-L-methionine ⇌ S-Adenosyl-L-homocysteine + Deacetoxyvindoline + H+ | cytosol | - | WP_000805486.1 or F434_RS41225 | -
S-Adenosyl-L-methionine:5,7,4-trihydroxyflavone 4-O-methyltransferase | S-Adenosyl-L-methionine + Apigenin ⇌ Acacetin + S-Adenosyl-L-homocysteine + H+ | cytosol | - | WP_000098879.1 or F434_RS37355 | -
hydroxycinnamoyl-CoA:anthocyanidin 3,5-diglucoside 5-O-glucoside-6-O-hydroxycinnamoyltransferase | Caffeoyl-CoA + Pelargonidin 3,5-di-beta-D-glucoside ⇌ CoA + H+ + Pelargonidin 3-glucoside 5-caffeoylglucoside | cytosol | - | F434_RS31130 | -
hydroxycinnamoyl-CoA:anthocyanidin 3,5-diglucoside 5-O-glucoside-6-O-hydroxycinnamoyltransferase | Caffeoyl-CoA + Delphinidin 3,5-diglucoside ⇌ CoA + Delphinidin 3-glucoside 5-caffoyl-glucoside + H+ | cytosol | - | F434_RS31130 | -
hydroxycinnamoyl-CoA:anthocyanidin 3,5-diglucoside 5-O-glucoside-6-O-hydroxycinnamoyltransferase | 4-coumaroyl-CoA(4-) + Pelargonidin 3,5-di-beta-D-glucoside ⇌ Pelargonidin 3-O-beta-D-glucoside 5-O-(6-coumaroyl-beta-D-glucoside) + CoA | cytosol | - | F434_RS31130 | -
hydroxycinnamoyl-CoA:anthocyanidin 3,5-diglucoside 5-O-glucoside-6-O-hydroxycinnamoyltransferase | 4-coumaroyl-CoA(4-) + Delphinidin 3,5-diglucoside ⇌ Delphinidin 3-O-beta-D-glucoside 5-O-(6-coumaroyl-beta-D-glucoside) + CoA | cytosol | - | F434_RS31130 | -
hydroxycinnamoyl-CoA:anthocyanidin 3,5-diglucoside 5-O-glucoside-6-O-hydroxycinnamoyltransferase | Caffeoyl-CoA + Cyanin ⇌ Cyanidin 3-glucoside 5-caffeoylglucoside + CoA + H+ | cytosol | - | F434_RS31130 | -
hydroxycinnamoyl-CoA:anthocyanidin 3,5-diglucoside 5-O-glucoside-6-O-hydroxycinnamoyltransferase | 4-coumaroyl-CoA(4-) + Cyanin ⇌ Cyanidin 3-O-beta-D-glucoside 5-O-(6-coumaroyl-beta-D-glucoside) + CoA | cytosol | - | F434_RS31130 | -
Kievitone-hydrate hydro-lyase | Kievitone hydrate ⇌ H2O + Kievitone | cytosol | - | F434_RS32515 | -
4-Methylumbelliferyl-acetate acylhydrolase | 4-Methylumbelliferyl acetate + H2O ⇌ Acetate + H+ + Hymecromone | cytosol | - | WP_000801780.1 or F434_RS28195 | -
Malonyl-CoA:anthranilate N-malonyltransferase | anthranilate + Malonyl-CoA ⇌ CoA + N-Malonylanthranilate | cytosol | - | WP_001186676.1 or F434_RS31660 | -
(R)-mandelate:NAD+ 2-oxidoreductase | NAD+ + (R)-Mandelate ⇌ Benzoylformate + H+ + NADH | cytosol | - | F434_RS42940 or WP_001289141.1 or WP_000799940.1 | -
quercetin:oxygen 2,3-oxidoreductase (decyclizing) | O2 + Quercetin ⇌ 2-Protocatechoylphloroglucinolcarboxylate + carbon monoxide | cytosol | - | WP_000639780.1 or WP_000809966.1 | -
(R)-(+)-Citronellal:NAD+ Oxidoreductase | H2O + NAD+ + (R)-(+)-Citronellal ⇌ Citronellate + 2 H+ + NADH | cytosol | - | F434_RS42940 or WP_001289141.1 or WP_000799940.1 | -
(S)-(-)-Citronellal:NAD+ Oxidoreductase | H2O + NAD+ + (S)-3,7-Dimethyloct-6-enal ⇌ Citronellate + 2 H+ + NADH | cytosol | - | F434_RS42940 or WP_001289141.1 or WP_000799940.1 | -
violaxanthin-neoxanthin isomerase (epoxide-opening) | Violaxanthin ⇌ Neoxanthin | cytosol | - | F434_RS24870 or F434_RS45640 | -
violaxanthin-neoxanthin isomerase (epoxide-opening) | 9-cis-Neoxanthin ⇌ 9-cis-Violaxanthin | cytosol | - | F434_RS24870 or F434_RS45640 | -

Genes: F434_RS46275, WP_000816247.1, F434_RS26385, F434_RS31130, F434_RS32515, WP_000801780.1, F434_RS28195, WP_001186676.1, F434_RS31660, WP_000805486.1, F434_RS41225, F434_RS42940, WP_001289141.1, WP_000799940.1, WP_000639780.1, WP_000809966.1, WP_000098879.1, F434_RS37355, F434_RS24870, F434_RS45640

Subsystem: Flavonoid, isoflavonoid, and polyphenol metabolism